# Cardiolipin Biosynthesis CL(i-12:0/i-15:0/a-13:0/i-24:0)[rac] (SMP0401402, PW412507)

Organism: Homo sapiens
Category: Metabolite Pathway / Metabolic

## Reactions among these elements
1. Dihydroxyacetone phosphate + NADH => Glycerol 3-phosphate + NAD; catalysed by Glycerol-3-phosphate dehydrogenase [NAD(+)], cytoplasmic (GPD1)
2. Isododecanoyl-CoA + Glycerol 3-phosphate => Coenzyme A + LysoPA(i-12:0/0:0); catalysed by Glycerol-3-phosphate acyltransferase (GPAM)
3. LysoPA(i-12:0/0:0) + Isopentadecanoyl-CoA => PA(i-12:0/i-15:0) + Coenzyme A; catalysed by 1-Acyl-sn-glycerol-3-phosphate acyltransferase epsilon (AGPAT5)
4. Cytidine triphosphate + PA(i-12:0/i-15:0) => Pyrophosphate + CDP-DG(i-12:0/i-15:0); catalysed by Phosphatidate cytidylyltransferase 2 (CDS2)
5. CDP-DG(i-12:0/i-15:0) + Glycerol 3-phosphate => PGP(i-12:0/i-15:0) + Cytidine monophosphate; catalysed by CDP-diacylglycerol--glycerol-3-phosphate 3-phosphatidyltransferase, mitochondrial (PGS1)

## Proteins
Glycerol-3-phosphate dehydrogenase [NAD(+)], cytoplasmic (GPD1, P21695); 1-Acyl-sn-glycerol-3-phosphate acyltransferase epsilon (AGPAT5, Q9NUQ2); Phosphatidate cytidylyltransferase 2 (CDS2, O95674); CDP-diacylglycerol--glycerol-3-phosphate 3-phosphatidyltransferase, mitochondrial (PGS1, Q32NB8); Phosphatidylglycerophosphatase and protein-tyrosine phosphatase 1 (PTPMT1, Q8WUK0); Cardiolipin synthase (CRLS1, Q9UJA2); Glycerol-3-phosphate acyltransferase

## Genes in the diagram
GPAM

## Metabolites
CDP-DG(a-13:0/i-24:0); CDP-DG(i-12:0/i-15:0); Coenzyme A; Cytidine monophosphate; Cytidine triphosphate; Dihydroxyacetone phosphate; Glycerol 3-phosphate; Hydrogen Ion; Isododecanoyl-CoA; Isopentadecanoyl-CoA; LysoPA(i-12:0/0:0); NAD; NADH; PA(i-12:0/i-15:0); PG(16:0/16:0); PGP(i-12:0/i-15:0); Phosphate; Pyrophosphate; Water

## Description
Cardiolipin (CL) is an important component of the inner mitochondrial membrane where it constitutes about 20% of the total lipid composition. It is essential for the optimal function of numerous enzymes that are involved in mitochondrial energy metabolism (Wikipedia). Cardiolipin biosynthesis occurs mainly in the mitochondria, but there also exists an alternative synthesis route for CDP-diacylglycerol that takes place in the endoplasmic reticulum. This second route may supplement this pathway. All membrane-localized enzymes are coloured dark green in the image. First, dihydroxyacetone phosphate (or glycerone phosphate) from glycolysis is used by the cytosolic enzyme glycerol-3-phosphate dehydrogenase [NAD(+)] to synthesize sn-glycerol 3-phosphate. Second, the mitochondrial outer membrane enzyme glycerol-3-phosphate acyltransferase esterifies an acyl-group to the sn-1 position of sn-glycerol 3-phosphate to form 1-acyl-sn-glycerol 3-phosphate (lysophosphatidic acid or LPA). Third, the enzyme 1-acyl-sn-glycerol-3-phosphate acyltransferase converts LPA into phosphatidic acid (PA or 1,2-diacyl-sn-glycerol 3-phosphate) by esterifying an acyl-group to the sn-2 position of the glycerol backbone. PA is then transferred to the inner mitochondrial membrane to continue cardiolipin synthesis. Fourth, magnesium-dependent phosphatidate cytidylyltransferase catalyzes the conversion of PA into CDP-diacylglycerol. Fifth, CDP-diacylglycerol--glycerol-3-phosphate 3-phosphatidyltransferase synthesizes phosphatidylglycerophosphate (PGP). Sixth, phosphatidylglycerophosphatase and protein-tyrosine phosphatase dephosphorylates PGP to form phosphatidylglycerol (PG). Last, cardiolipin synthase catalyzes the synthesis of cardiolipin by transferring a phosphatidyl group from a second CDP-diacylglycerol to PG. It requires a divalent metal cation cofactor.

## References
PMID 16678169, PMID 21173190, PMID 22409430, PMID 18238778, PMID 16460752, PMID 24549054, PMID 7772607, PMID 14702039, PMID 17974005